One subsystem of ecModel (SysBioChalmers/EnzymeConstrained_humanModels), a genome-scale metabolic model of Homo sapiens: 283 reactions and 56 genes (part 1 of 2).

reaction | equation | compartment | EC | gene rule | PMID
(No1) | O2 [cytosol] + tryptophan [cytosol] + 9.5785e-05 prot_P14902 [extracellular] → L-formylkynurenine [cytosol] | several | - | IDO1 | -
(No1) | H2O [cytosol] + L-formylkynurenine [cytosol] + 1.0522e-05 prot_Q63HM1 [extracellular] → formate [cytosol] + H+ [cytosol] + kynurenine [cytosol] | several | - | AFMID | -
(No1) | H2O [cytosol] + kynurenine [cytosol] + 7.9365e-05 prot_Q16719 [extracellular] → alanine [cytosol] + anthranilate [cytosol] + H+ [cytosol] | several | - | KYNU | -
(reversible) (arm) | AKG + kynurenine → pmet_HMR_4222_REV | cytosol | - | AADAT or KYAT3 or KYAT1 | -
(reversible) (No1) | 6.3131e-07 prot_Q8N5Z0 [extracellular] + pmet_HMR_4222_REV [cytosol] → 4-hydroxy-2-quinolinecarboxylic acid [cytosol] + glutamate [cytosol] + H2O [cytosol] | several | - | AADAT | -
(arm) | 4-hydroxy-2-quinolinecarboxylic acid + glutamate + H2O → pmet_HMR_4222 | cytosol | - | AADAT or KYAT3 or KYAT1 | -
(No1) | 6.3131e-07 prot_Q8N5Z0 [extracellular] + pmet_HMR_4222 [cytosol] → AKG [cytosol] + kynurenine [cytosol] | several | - | AADAT | -
(arm) | 3-hydroxy-L-kynurenine + AKG → pmet_HMR_4244 | cytosol | - | AADAT or KYAT3 or KYAT1 | -
(No1) | 6.3131e-07 prot_Q8N5Z0 [extracellular] + pmet_HMR_4244 [cytosol] → 4-(2-amino-3-hydroxyphenyl)-2,4-dioxobutanoate [cytosol] + glutamate [cytosol] | several | - | AADAT | -
(reversible) (arm) | glutamate + H2O + xanthurenate → pmet_HMR_4246_REV | cytosol | - | AADAT or KYAT3 or KYAT1 | -
(reversible) (No1) | 6.3131e-07 prot_Q8N5Z0 [extracellular] + pmet_HMR_4246_REV [cytosol] → 3-hydroxy-L-kynurenine [cytosol] + AKG [cytosol] | several | - | AADAT | -
(No1) | 3-hydroxy-L-kynurenine [cytosol] + H2O [cytosol] + 7.9365e-05 prot_Q16719 [extracellular] → 3-hydroxyanthranilate [cytosol] + alanine [cytosol] | several | - | KYNU | -
(arm) | 3-hydroxy-L-kynurenine + AKG → pmet_HMR_4246 | cytosol | - | AADAT or KYAT3 or KYAT1 | -
(No1) | 6.3131e-07 prot_Q8N5Z0 [extracellular] + pmet_HMR_4246 [cytosol] → glutamate [cytosol] + H2O [cytosol] + xanthurenate [cytosol] | several | - | AADAT | -
(reversible) (arm) | glutamate + phenylpyruvate → pmet_HMR_6725_REV | cytosol | - | GOT1 or GOT2 | -
(reversible) (No1) | 8.6266e-07 prot_P17174 [extracellular] + pmet_HMR_6725_REV [cytosol] → AKG [cytosol] + phenylalanine [cytosol] | several | - | GOT1 | -
(arm) | AKG + phenylalanine → pmet_HMR_6725 | cytosol | - | GOT1 or GOT2 | -
(No1) | 8.6266e-07 prot_P17174 [extracellular] + pmet_HMR_6725 [cytosol] → glutamate [cytosol] + phenylpyruvate [cytosol] | several | - | GOT1 | -
(No2) | 6.3131e-07 prot_P00505 [extracellular] + pmet_HMR_6725 [cytosol] → glutamate [cytosol] + phenylpyruvate [cytosol] | several | - | GOT2 | -
(arm) | AKG + tyrosine → pmet_HMR_6768 | cytosol | - | GOT1 or GOT2 | -
(No1) | 8.6266e-07 prot_P17174 [extracellular] + pmet_HMR_6768 [cytosol] → 4-hydroxyphenylpyruvate [cytosol] + glutamate [cytosol] | several | - | GOT1 | -
(No2) | 6.3131e-07 prot_P00505 [extracellular] + pmet_HMR_6768 [cytosol] → 4-hydroxyphenylpyruvate [cytosol] + glutamate [cytosol] | several | - | GOT2 | -
(arm) | O2 + phenylalanine → pmet_HMR_7628 | cytosol | - | PRDX6 or PXDN | -
(No1) | 1.3275e-08 prot_P30041 [extracellular] + pmet_HMR_7628 [cytosol] → 2-phenylacetamide [cytosol] + CO2 [cytosol] + H2O [cytosol] | several | - | PRDX6 | -
(No2) | 2.0425e-05 prot_Q92626 [extracellular] + pmet_HMR_7628 [cytosol] → 2-phenylacetamide [cytosol] + CO2 [cytosol] + H2O [cytosol] | several | - | PXDN | -
(reversible) (No2) | 2.5253e-06 prot_P00505 [extracellular] + pmet_HMR_6725_REV [cytosol] → AKG [cytosol] + phenylalanine [cytosol] | several | - | GOT2 | -
(No2) | 2.2474e-07 prot_Q6YP21 [extracellular] + pmet_HMR_4246 [cytosol] → glutamate [cytosol] + H2O [cytosol] + xanthurenate [cytosol] | several | - | KYAT3 | -
(No3) | 6.3131e-07 prot_Q16773 [extracellular] + pmet_HMR_4246 [cytosol] → glutamate [cytosol] + H2O [cytosol] + xanthurenate [cytosol] | several | - | KYAT1 | -
(reversible) (No2) | 2.2474e-07 prot_Q6YP21 [extracellular] + pmet_HMR_4246_REV [cytosol] → 3-hydroxy-L-kynurenine [cytosol] + AKG [cytosol] | several | - | KYAT3 | -
(reversible) (No3) | 6.3131e-07 prot_Q16773 [extracellular] + pmet_HMR_4246_REV [cytosol] → 3-hydroxy-L-kynurenine [cytosol] + AKG [cytosol] | several | - | KYAT1 | -
(No2) | 2.2474e-07 prot_Q6YP21 [extracellular] + pmet_HMR_4244 [cytosol] → 4-(2-amino-3-hydroxyphenyl)-2,4-dioxobutanoate [cytosol] + glutamate [cytosol] | several | - | KYAT3 | -
(No3) | 6.3131e-07 prot_Q16773 [extracellular] + pmet_HMR_4244 [cytosol] → 4-(2-amino-3-hydroxyphenyl)-2,4-dioxobutanoate [cytosol] + glutamate [cytosol] | several | - | KYAT1 | -
(No2) | 2.2474e-07 prot_Q6YP21 [extracellular] + pmet_HMR_4222 [cytosol] → AKG [cytosol] + kynurenine [cytosol] | several | - | KYAT3 | -
(No3) | 6.3131e-07 prot_Q16773 [extracellular] + pmet_HMR_4222 [cytosol] → AKG [cytosol] + kynurenine [cytosol] | several | - | KYAT1 | -
(reversible) (No2) | 6.3131e-07 prot_Q6YP21 [extracellular] + pmet_HMR_4222_REV [cytosol] → 4-hydroxy-2-quinolinecarboxylic acid [cytosol] + glutamate [cytosol] + H2O [cytosol] | several | - | KYAT3 | -
(reversible) (No3) | 6.3131e-07 prot_Q16773 [extracellular] + pmet_HMR_4222_REV [cytosol] → 4-hydroxy-2-quinolinecarboxylic acid [cytosol] + glutamate [cytosol] + H2O [cytosol] | several | - | KYAT1 | -
(No1) | H2O [cytosol] + L-formylkynurenine [cytosol] + 7.9365e-05 prot_Q16719 [extracellular] → alanine [cytosol] + formylanthranilate [cytosol] + H+ [cytosol] | several | - | KYNU | -
(No1) | formylanthranilate [cytosol] + H2O [cytosol] + 1.0522e-05 prot_Q63HM1 [extracellular] → anthranilate [cytosol] + formate [cytosol] + H+ [cytosol] | several | - | AFMID | -
(No1) | glutaryl-CoA [mitochondria] + H+ [mitochondria] + ubiquinone [mitochondria] + 2.1044e-05 prot_Q92947 [extracellular] → CO2 [mitochondria] + crotonyl-CoA [mitochondria] + ubiquinol [mitochondria] | several | - | GCDH | -
(No1) | FAD [mitochondria] + glutaryl-CoA [mitochondria] + H+ [mitochondria] + 2.1044e-05 prot_Q92947 [extracellular] → CO2 [mitochondria] + crotonyl-CoA [mitochondria] + FADH2 [mitochondria] | several | - | GCDH | -
(arm) | H2O + O2 + tryptamine → pmet_HMR_6713 | cytosol | - | MAOB or MAOA | -
(No1) | 7.9365e-05 prot_P27338 [extracellular] + pmet_HMR_6713 [cytosol] → H+ [cytosol] + H2O2 [cytosol] + indole-3-acetaldehyde [cytosol] + NH3 [cytosol] | several | - | MAOB | -
(arm) | H2O + indole-3-acetaldehyde + NAD+ → pmet_HMR_6714 | cytosol | - | ALDH3A2 or ALDH2 or ALDH1B1 or ALDH9A1 or ALDH7A1 | -
(No1) | 2.4582e-05 prot_P51648 [extracellular] + pmet_HMR_6714 [cytosol] → 2 H+ [cytosol] + indoleacetate [cytosol] + NADH [cytosol] | several | - | ALDH3A2 | -
(arm) | indoleacetate + SAM → pmet_HMR_6715 | cytosol | - | COMT or LRRC51 or TOMT | -
(No1) | pmet_HMR_6715 [cytosol] + 0.00028058 prot_P21964 [extracellular] → methyl-indole-3-acetate [cytosol] + SAH [cytosol] | several | - | COMT | -
(No2) | pmet_HMR_6715 [cytosol] + 0.00028058 prot_Q8WZ04 [extracellular] → methyl-indole-3-acetate [cytosol] + SAH [cytosol] | several | - | LRRC51 | -
(No2) | 2.4582e-05 prot_P05091 [extracellular] + pmet_HMR_6714 [cytosol] → 2 H+ [cytosol] + indoleacetate [cytosol] + NADH [cytosol] | several | - | ALDH2 | -
(No3) | 2.4582e-05 prot_P30837 [extracellular] + pmet_HMR_6714 [cytosol] → 2 H+ [cytosol] + indoleacetate [cytosol] + NADH [cytosol] | several | - | ALDH1B1 | -
(No4) | 2.4582e-05 prot_P49189 [extracellular] + pmet_HMR_6714 [cytosol] → 2 H+ [cytosol] + indoleacetate [cytosol] + NADH [cytosol] | several | - | ALDH9A1 | -
(No5) | 2.4582e-05 prot_P49419 [extracellular] + pmet_HMR_6714 [cytosol] → 2 H+ [cytosol] + indoleacetate [cytosol] + NADH [cytosol] | several | - | ALDH7A1 | -
(No2) | 7.9365e-05 prot_P21397 [extracellular] + pmet_HMR_6713 [cytosol] → H+ [cytosol] + H2O2 [cytosol] + indole-3-acetaldehyde [cytosol] + NH3 [cytosol] | several | - | MAOA | -
(No1) | 5-hydroxy-L-tryptophan [cytosol] + O2 [cytosol] + 9.5785e-05 prot_P14902 [extracellular] → 5-hydroxy-N-formylkynurenine [cytosol] | several | - | IDO1 | -
(No1) | 5-hydroxy-N-formylkynurenine [cytosol] + H2O [cytosol] + 1.0522e-05 prot_Q63HM1 [extracellular] → 5-hydroxykynurenine [cytosol] + formate [cytosol] + H+ [cytosol] | several | - | AFMID | -
(No1) | 5-hydroxykynurenine [cytosol] + H+ [cytosol] + 0.00011201 prot_P20711 [extracellular] → 5-hydroxykynurenamine [cytosol] + CO2 [cytosol] | several | - | DDC | -
(arm) | 5-hydroxykynurenamine + O2 → pmet_HMR_6719 | cytosol | - | MAOB or MAOA | -
(No1) | 5.144e-05 prot_P27338 [extracellular] + pmet_HMR_6719 [cytosol] → 4,6-dihydroxyquinoline [cytosol] + H+ [cytosol] + H2O2 [cytosol] + NH3 [cytosol] | several | - | MAOB | -
(No2) | 5.144e-05 prot_P21397 [extracellular] + pmet_HMR_6719 [cytosol] → 4,6-dihydroxyquinoline [cytosol] + H+ [cytosol] + H2O2 [cytosol] + NH3 [cytosol] | several | - | MAOA | -
(arm) | adrenaline + H2O + O2 → pmet_HMR_6745 | cytosol | - | MAOB or MAOA | -
(No1) | 5.144e-05 prot_P27338 [extracellular] + pmet_HMR_6745 [cytosol] → 3,4-dihydroxymandelaldehyde [cytosol] + H2O2 [cytosol] + methylamine [cytosol] | several | - | MAOB | -
(arm) | 3,4-dihydroxymandelaldehyde + H2O + NAD+ → pmet_HMR_6753 | cytosol | - | ALDH3B1 or ALDH3A1 or ALDH1A3 | -
(No1) | 6.132e-06 prot_P43353 [extracellular] + pmet_HMR_6753 [cytosol] → 3,4-dihydroxymandelate [cytosol] + 2 H+ [cytosol] + NADH [cytosol] | several | - | ALDH3B1 | -
(arm) | 3,4-dihydroxymandelate + SAM → pmet_HMR_6755 | cytosol | - | COMT or LRRC51 or TOMT | -
(No1) | 0.00028058 prot_P21964 [extracellular] + pmet_HMR_6755 [cytosol] → H+ [cytosol] + SAH [cytosol] + vanillylmandelate [cytosol] | several | - | COMT | -
(reversible) (arm) | H+ + SAH + vanillylmandelate → pmet_HMR_6755_REV | cytosol | - | COMT or LRRC51 or TOMT | -
(reversible) (No1) | 0.00028058 prot_P21964 [extracellular] + pmet_HMR_6755_REV [cytosol] → 3,4-dihydroxymandelate [cytosol] + SAM [cytosol] | several | - | COMT | -
(reversible) (No2) | 0.00028058 prot_Q8WZ04 [extracellular] + pmet_HMR_6755_REV [cytosol] → 3,4-dihydroxymandelate [cytosol] + SAM [cytosol] | several | - | LRRC51 | -
(No2) | 0.00028058 prot_Q8WZ04 [extracellular] + pmet_HMR_6755 [cytosol] → H+ [cytosol] + SAH [cytosol] + vanillylmandelate [cytosol] | several | - | LRRC51 | -
(No2) | 6.132e-06 prot_P30838 [extracellular] + pmet_HMR_6753 [cytosol] → 3,4-dihydroxymandelate [cytosol] + 2 H+ [cytosol] + NADH [cytosol] | several | - | ALDH3A1 | -
(No3) | 6.132e-06 prot_P47895 [extracellular] + pmet_HMR_6753 [cytosol] → 3,4-dihydroxymandelate [cytosol] + 2 H+ [cytosol] + NADH [cytosol] | several | - | ALDH1A3 | -
(arm) | 3,4-dihydroxymandelaldehyde + H2O + NADP+ → pmet_HMR_6754 | cytosol | - | ALDH3B1 or ALDH3A1 or ALDH1A3 | -
(No1) | 7.1592e-06 prot_P43353 [extracellular] + pmet_HMR_6754 [cytosol] → 3,4-dihydroxymandelate [cytosol] + 2 H+ [cytosol] + NADPH [cytosol] | several | - | ALDH3B1 | -
(No2) | 7.1592e-06 prot_P30838 [extracellular] + pmet_HMR_6754 [cytosol] → 3,4-dihydroxymandelate [cytosol] + 2 H+ [cytosol] + NADPH [cytosol] | several | - | ALDH3A1 | -
(No3) | 7.1592e-06 prot_P47895 [extracellular] + pmet_HMR_6754 [cytosol] → 3,4-dihydroxymandelate [cytosol] + 2 H+ [cytosol] + NADPH [cytosol] | several | - | ALDH1A3 | -
(No1) | 3,4-dihydroxymandelaldehyde [cytosol] + H+ [cytosol] + NADH [cytosol] + 5.4466e-07 prot_P11766 [extracellular] → 3,4-dihydroxyphenylethyleneglycol [cytosol] + NAD+ [cytosol] | several | - | ADH5 | -
(reversible) (No1) | 3,4-dihydroxyphenylethyleneglycol [cytosol] + NAD+ [cytosol] + 1.5288e-07 prot_P11766 [extracellular] → 3,4-dihydroxymandelaldehyde [cytosol] + H+ [cytosol] + NADH [cytosol] | several | - | ADH5 | -
(No2) | 5.144e-05 prot_P21397 [extracellular] + pmet_HMR_6745 [cytosol] → 3,4-dihydroxymandelaldehyde [cytosol] + H2O2 [cytosol] + methylamine [cytosol] | several | - | MAOA | -
(arm) | adrenaline + SAM → pmet_HMR_6746 | cytosol | - | COMT or LRRC51 or TOMT | -
(No1) | 0.00028058 prot_P21964 [extracellular] + pmet_HMR_6746 [cytosol] → H+ [cytosol] + L-metanephrine [cytosol] + SAH [cytosol] | several | - | COMT | -
(arm) | H2O + L-metanephrine + O2 → pmet_HMR_6747 | cytosol | - | MAOB or MAOA | -
(No1) | 5.144e-05 prot_P27338 [extracellular] + pmet_HMR_6747 [cytosol] → 3-methoxy-4-hydroxyphenylglycolaldehyde [cytosol] + H2O2 [cytosol] + methylamine [cytosol] | several | - | MAOB | -
(arm) | 3-methoxy-4-hydroxyphenylglycolaldehyde + H2O + NAD+ → pmet_HMR_6748 | cytosol | - | ALDH3B1 or ALDH3A1 or ALDH1A3 | -
(No1) | 6.132e-06 prot_P43353 [extracellular] + pmet_HMR_6748 [cytosol] → 2 H+ [cytosol] + NADH [cytosol] + vanillylmandelate [cytosol] | several | - | ALDH3B1 | -
(No2) | 6.132e-06 prot_P30838 [extracellular] + pmet_HMR_6748 [cytosol] → 2 H+ [cytosol] + NADH [cytosol] + vanillylmandelate [cytosol] | several | - | ALDH3A1 | -
(No3) | 6.132e-06 prot_P47895 [extracellular] + pmet_HMR_6748 [cytosol] → 2 H+ [cytosol] + NADH [cytosol] + vanillylmandelate [cytosol] | several | - | ALDH1A3 | -
(arm) | 3-methoxy-4-hydroxyphenylglycolaldehyde + H2O + NADP+ → pmet_HMR_6749 | cytosol | - | ALDH3B1 or ALDH3A1 or ALDH1A3 | -
(No1) | 7.1592e-06 prot_P43353 [extracellular] + pmet_HMR_6749 [cytosol] → 2 H+ [cytosol] + NADPH [cytosol] + vanillylmandelate [cytosol] | several | - | ALDH3B1 | -
(No2) | 7.1592e-06 prot_P30838 [extracellular] + pmet_HMR_6749 [cytosol] → 2 H+ [cytosol] + NADPH [cytosol] + vanillylmandelate [cytosol] | several | - | ALDH3A1 | -
(No3) | 7.1592e-06 prot_P47895 [extracellular] + pmet_HMR_6749 [cytosol] → 2 H+ [cytosol] + NADPH [cytosol] + vanillylmandelate [cytosol] | several | - | ALDH1A3 | -
(No2) | 5.144e-05 prot_P21397 [extracellular] + pmet_HMR_6747 [cytosol] → 3-methoxy-4-hydroxyphenylglycolaldehyde [cytosol] + H2O2 [cytosol] + methylamine [cytosol] | several | - | MAOA | -
(No2) | 0.00028058 prot_Q8WZ04 [extracellular] + pmet_HMR_6746 [cytosol] → H+ [cytosol] + L-metanephrine [cytosol] + SAH [cytosol] | several | - | LRRC51 | -
(No1) | homogentisate [cytosol] + O2 [cytosol] + 4.32e-06 prot_Q93099 [extracellular] → 4-maleylacetoacetate [cytosol] + H+ [cytosol] | several | - | HGD | -
(No1) | 4-maleylacetoacetate [cytosol] + 5.9866e-07 prot_O43708 [extracellular] → fumarylacetoacetate [cytosol] | several | - | GSTZ1 | -
(No1) | fumarylacetoacetate [cytosol] + H2O [cytosol] + 1.2889e-07 prot_P16930 [extracellular] → acetoacetate [cytosol] + fumarate [cytosol] + H+ [cytosol] | several | - | FAH | -
(arm) | SAM + tyramine → pmet_HMR_6788 | cytosol | - | COMT or LRRC51 or TOMT | -
(No1) | 0.00028058 prot_P21964 [extracellular] + pmet_HMR_6788 [cytosol] → H+ [cytosol] + N-methyltyramine [cytosol] + SAH [cytosol] | several | - | COMT | -
(No2) | 0.00028058 prot_Q8WZ04 [extracellular] + pmet_HMR_6788 [cytosol] → H+ [cytosol] + N-methyltyramine [cytosol] + SAH [cytosol] | several | - | LRRC51 | -
(arm) | H2O + O2 + tyramine → pmet_HMR_6789 | cytosol | - | MAOB or AOC2 or MAOA | -
(No1) | 5.2411e-05 prot_P27338 [extracellular] + pmet_HMR_6789 [cytosol] → 4-hydroxyphenylacetaldehyde [cytosol] + H+ [cytosol] + H2O2 [cytosol] + NH3 [cytosol] | several | - | MAOB | -
(arm) | 4-hydroxyphenylacetaldehyde + H2O + NAD+ → pmet_HMR_6790 | cytosol | - | ALDH3B1 or ALDH3A1 or ALDH1A3 | -
(No1) | 6.132e-06 prot_P43353 [extracellular] + pmet_HMR_6790 [cytosol] → 4-hydroxyphenylacetate [cytosol] + 2 H+ [cytosol] + NADH [cytosol] | several | - | ALDH3B1 | -
(No2) | 6.132e-06 prot_P30838 [extracellular] + pmet_HMR_6790 [cytosol] → 4-hydroxyphenylacetate [cytosol] + 2 H+ [cytosol] + NADH [cytosol] | several | - | ALDH3A1 | -
(No3) | 6.132e-06 prot_P47895 [extracellular] + pmet_HMR_6790 [cytosol] → 4-hydroxyphenylacetate [cytosol] + 2 H+ [cytosol] + NADH [cytosol] | several | - | ALDH1A3 | -
(arm) | 4-hydroxyphenylacetaldehyde + H2O + NADP+ → pmet_HMR_6791 | cytosol | - | ALDH3B1 or ALDH3A1 or ALDH1A3 | -
(No1) | 7.1592e-06 prot_P43353 [extracellular] + pmet_HMR_6791 [cytosol] → 4-hydroxyphenylacetate [cytosol] + 2 H+ [cytosol] + NADPH [cytosol] | several | - | ALDH3B1 | -
(No2) | 7.1592e-06 prot_P30838 [extracellular] + pmet_HMR_6791 [cytosol] → 4-hydroxyphenylacetate [cytosol] + 2 H+ [cytosol] + NADPH [cytosol] | several | - | ALDH3A1 | -
(No3) | 7.1592e-06 prot_P47895 [extracellular] + pmet_HMR_6791 [cytosol] → 4-hydroxyphenylacetate [cytosol] + 2 H+ [cytosol] + NADPH [cytosol] | several | - | ALDH1A3 | -
(No2) | 2.5253e-06 prot_O75106 [extracellular] + pmet_HMR_6789 [cytosol] → 4-hydroxyphenylacetaldehyde [cytosol] + H+ [cytosol] + H2O2 [cytosol] + NH3 [cytosol] | several | - | AOC2 | -
(No3) | 5.2411e-05 prot_P21397 [extracellular] + pmet_HMR_6789 [cytosol] → 4-hydroxyphenylacetaldehyde [cytosol] + H+ [cytosol] + H2O2 [cytosol] + NH3 [cytosol] | several | - | MAOA | -
(No1) | 3,5,3-triiodothyronine-4-sulfate [cytosol] + H2O [cytosol] + 4.2867e-05 prot_P08842 [extracellular] → H+ [cytosol] + reverse triiodthyronine [cytosol] + sulfate [cytosol] | several | - | STS | -
(reversible) (No1) | NADPH [cytosol] + reverse triiodthyronine [cytosol] + 2.6882 prot_Q92813 [extracellular] → 3,3-diiodo-L-thyronine [cytosol] + iodide [cytosol] + NADP+ [cytosol] | several | - | DIO2 | -
(No1) | 3,3-diiodo-L-thyronine [cytosol] + iodide [cytosol] + NADP+ [cytosol] + 2.6882 prot_Q92813 [extracellular] → NADPH [cytosol] + triiodothyronine [cytosol] | several | - | DIO2 | -
(No1) | iodide [cytosol] + NADP+ [cytosol] + triiodothyronine [cytosol] + 2.6882 prot_Q92813 [extracellular] → NADPH [cytosol] + thyroxine [cytosol] | several | - | DIO2 | -
(reversible) (No1) | NADPH [cytosol] + thyroxine [cytosol] + 2.6882 prot_Q92813 [extracellular] → iodide [cytosol] + NADP+ [cytosol] + triiodothyronine [cytosol] | several | - | DIO2 | -
(No1) | 3,3-diiodo-L-thyronine [cytosol] + iodide [cytosol] + NADP+ [cytosol] + 2.6882 prot_Q92813 [extracellular] → NADPH [cytosol] + reverse triiodthyronine [cytosol] | several | - | DIO2 | -
(reversible) (No1) | NADPH [cytosol] + triiodothyronine [cytosol] + 2.6882 prot_Q92813 [extracellular] → 3,3-diiodo-L-thyronine [cytosol] + iodide [cytosol] + NADP+ [cytosol] | several | - | DIO2 | -
(arm) | 3,3-diiodo-L-thyronine + PAPS → pmet_HMR_6829 | cytosol | - | NDST1 or UST or CHST10 or HS6ST1 or CHST7 or HS2ST1 or NDST2 or CHST2 | -
(No1) | pmet_HMR_6829 [cytosol] + 8.8113e-05 prot_P52848 [extracellular] → 3,3-diiodo-L-thyronine-4-O-sulfate [cytosol] + H+ [cytosol] + PAP [cytosol] | several | - | NDST1 | -
(No1) | 3,3-diiodo-L-thyronine-4-O-sulfate [cytosol] + H2O [cytosol] + 4.2867e-05 prot_P08842 [extracellular] → 3,3-diiodo-L-thyronine [cytosol] + H+ [cytosol] + sulfate [cytosol] | several | - | STS | -
(No2) | pmet_HMR_6829 [cytosol] + 0.00053419 prot_Q9Y2C2 [extracellular] → 3,3-diiodo-L-thyronine-4-O-sulfate [cytosol] + H+ [cytosol] + PAP [cytosol] | several | - | UST | -
(No3) | pmet_HMR_6829 [cytosol] + 0.00053419 prot_O43529 [extracellular] → 3,3-diiodo-L-thyronine-4-O-sulfate [cytosol] + H+ [cytosol] + PAP [cytosol] | several | - | CHST10 | -
(No4) | pmet_HMR_6829 [cytosol] + 0.00053419 prot_O60243 [extracellular] → 3,3-diiodo-L-thyronine-4-O-sulfate [cytosol] + H+ [cytosol] + PAP [cytosol] | several | - | HS6ST1 | -
(No5) | pmet_HMR_6829 [cytosol] + 1.0769 prot_Q9NS84 [extracellular] → 3,3-diiodo-L-thyronine-4-O-sulfate [cytosol] + H+ [cytosol] + PAP [cytosol] | several | - | CHST7 | -
(No6) | pmet_HMR_6829 [cytosol] + 0.00053419 prot_Q7LGA3 [extracellular] → 3,3-diiodo-L-thyronine-4-O-sulfate [cytosol] + H+ [cytosol] + PAP [cytosol] | several | - | HS2ST1 | -
(No7) | pmet_HMR_6829 [cytosol] + 8.8113e-05 prot_P52849 [extracellular] → 3,3-diiodo-L-thyronine-4-O-sulfate [cytosol] + H+ [cytosol] + PAP [cytosol] | several | - | NDST2 | -
(No8) | pmet_HMR_6829 [cytosol] + 0.00053419 prot_Q9Y4C5 [extracellular] → 3,3-diiodo-L-thyronine-4-O-sulfate [cytosol] + H+ [cytosol] + PAP [cytosol] | several | - | CHST2 | -
HMR_6734 | H2O + salsolinol → acetaldehyde + dopamine | cytosol | - | - | -
(reversible) | acetaldehyde + dopamine → H2O + salsolinol | cytosol | - | - | -
(arm) | salsolinol + SAM → pmet_HMR_6736 | cytosol | - | COMT or LRRC51 or TOMT | -
(No1) | 0.00028058 prot_P21964 [extracellular] + pmet_HMR_6736 [cytosol] → H+ [cytosol] + N-methylsalsolinol [cytosol] + SAH [cytosol] | several | - | COMT | -
(No2) | 0.00028058 prot_Q8WZ04 [extracellular] + pmet_HMR_6736 [cytosol] → H+ [cytosol] + N-methylsalsolinol [cytosol] + SAH [cytosol] | several | - | LRRC51 | -
(No1) | ascorbate [cytosol] + dopamine [cytosol] + H+ [cytosol] + O2 [cytosol] + 2.5253e-06 prot_P09172 [extracellular] → dehydroascorbic acid [cytosol] + H2O [cytosol] + noradrenaline [cytosol] | several | - | DBH | -
(arm) | noradrenaline + SAM → pmet_HMR_6750 | cytosol | - | COMT or LRRC51 or TOMT | -
(No1) | 0.00028058 prot_P21964 [extracellular] + pmet_HMR_6750 [cytosol] → H+ [cytosol] + normetanephrine [cytosol] + SAH [cytosol] | several | - | COMT | -
(arm) | H2O + normetanephrine + O2 → pmet_HMR_6751 | cytosol | - | MAOB or MAOA | -
(No1) | 5.144e-05 prot_P27338 [extracellular] + pmet_HMR_6751 [cytosol] → 3-methoxy-4-hydroxyphenylglycolaldehyde [cytosol] + H+ [cytosol] + H2O2 [cytosol] + NH3 [cytosol] | several | - | MAOB | -
(No2) | 5.144e-05 prot_P21397 [extracellular] + pmet_HMR_6751 [cytosol] → 3-methoxy-4-hydroxyphenylglycolaldehyde [cytosol] + H+ [cytosol] + H2O2 [cytosol] + NH3 [cytosol] | several | - | MAOA | -
(No2) | 0.00028058 prot_Q8WZ04 [extracellular] + pmet_HMR_6750 [cytosol] → H+ [cytosol] + normetanephrine [cytosol] + SAH [cytosol] | several | - | LRRC51 | -
(arm) | H2O + noradrenaline + O2 → pmet_HMR_6752 | cytosol | - | MAOB or MAOA | -
(No1) | 5.144e-05 prot_P27338 [extracellular] + pmet_HMR_6752 [cytosol] → 3,4-dihydroxymandelaldehyde [cytosol] + H+ [cytosol] + H2O2 [cytosol] + NH3 [cytosol] | several | - | MAOB | -
(No2) | 5.144e-05 prot_P21397 [extracellular] + pmet_HMR_6752 [cytosol] → 3,4-dihydroxymandelaldehyde [cytosol] + H+ [cytosol] + H2O2 [cytosol] + NH3 [cytosol] | several | - | MAOA | -
(arm) | dopamine + H2O + O2 → pmet_HMR_6758 | cytosol | - | MAOB or AOC2 or MAOA | -
(No1) | 0.0011156 prot_P27338 [extracellular] + pmet_HMR_6758 [cytosol] → 3,4-dihydroxyphenylacetaldehyde [cytosol] + H+ [cytosol] + H2O2 [cytosol] + NH3 [cytosol] | several | - | MAOB | -
(arm) | 3,4-dihydroxyphenylacetaldehyde + H2O + NAD+ → pmet_HMR_6760 | cytosol | - | ALDH3B1 or ALDH3A1 or ALDH1A3 | -
(No1) | 6.132e-06 prot_P43353 [extracellular] + pmet_HMR_6760 [cytosol] → 3,4-dihydroxyphenylacetate [cytosol] + 2 H+ [cytosol] + NADH [cytosol] | several | - | ALDH3B1 | -

Subsystem: Phenylalanine, tyrosine and tryptophan biosynthesis